# Cardiolipin Biosynthesis CL(15:0/i-15:0/20:0/a-21:0) (SMP0663461)

Organism: Rattus norvegicus
Category: Metabolite Pathway / Metabolic
Propagated by homology from SMP0222948

## Summary
Cardiolipin (CL) is an important component of the inner mitochondrial membrane where it constitutes about 20% of the total lipid composition. It is essential for the optimal function of numerous enzymes that are involved in mitochondrial energy metabolism (Wikipedia). Cardiolipin biosynthesis occurs mainly in the mitochondria, but there also exists an alternative synthesis route for CDP-diacylglycerol that takes place in the endoplasmic reticulum. This second route may supplement this pathway. All membrane-localized enzymes are coloured dark green in the image. First, dihydroxyacetone phosphate (or glycerone phosphate) from glycolysis is used by the cytosolic enzyme glycerol-3-phosphate dehydrogenase [NAD(+)] to synthesize sn-glycerol 3-phosphate. Second, the mitochondrial outer membrane enzyme glycerol-3-phosphate acyltransferase esterifies an acyl-group to the sn-1 position of sn-glycerol 3-phosphate to form 1-acyl-sn-glycerol 3-phosphate (lysophosphatidic acid or LPA). Third, the enzyme 1-acyl-sn-glycerol-3-phosphate acyltransferase converts LPA into phosphatidic acid (PA or 1,2-diacyl-sn-glycerol 3-phosphate) by esterifying an acyl-group to the sn-2 position of the glycerol backbone. PA is then transferred to the inner mitochondrial membrane to continue cardiolipin synthesis. Fourth, magnesium-dependent phosphatidate cytidylyltransferase catalyzes the conversion of PA into CDP-diacylglycerol. Fifth, CDP-diacylglycerol--glycerol-3-phosphate 3-phosphatidyltransferase synthesizes phosphatidylglycerophosphate (PGP). Sixth, phosphatidylglycerophosphatase and protein-tyrosine phosphatase dephosphorylates PGP to form phosphatidylglycerol (PG). Last, cardiolipin synthase catalyzes the synthesis of cardiolipin by transferring a phosphatidyl group from a second CDP-diacylglycerol to PG. It requires a divalent metal cation cofactor.

## References
PMID 15057822, PMID 22673903, PMID 15489334, PMID 15632090